# Phospholipid Biosynthesis CL(12:0/14:1(11Z)/15:1(9Z)/23:1(9Z)) (PW757900)

Organism: Escherichia coli
Category: Metabolic

## Summary
Phospholipids are membrane components in E. coli. The major phospholipids of E. coli are phosphatidylethanolamine, phosphatidylglycerol and cardiolipin. All phospholipids contain sn-glycerol-3-phosphate esterified with fatty acids at the sn-1 and sn-2 positions. The reaction starts from a glycerone phosphate (dihydroxyacetone phosphate) produced in glycolysis. The glycerone phosphate is transformed to a sn-glycerol 3-phosphate (glycerol 3 phosphate) by NADPH driven glycerol-3-phosphate dehydrogenase. Sn-glycerol 3-phosphate is transformed to a 1-acyl-sn-glycerol 3-phosphate(1-oleyl-2-lyso-phosphatidate , 1-palmitoylglycerol 3-phosphate , 1-stearoyl-sn-glycerol 3-phosphate). This can be achieve by a sn-glycerol-3-phosphate 1-0-acyltransferase that interacts either with a long-chain acyl-CoA or with an acyl-[acp]. The 1-acyl-sn-glycerol 3-phosphate is transformed into a 1,2-diacyl-sn-glycerol 3-phosphate through a 1-acylglycerol-3-phosphate O-acyltransferase. This compound is then converted into a CPD-diacylglycerol through a CTP (phosphatidate cytididyltransferase. CPD-diacylglycerol can be transformed either to a L-1-phosphatidylserine or a L-1-phosphatidylglycerol-phosphate through a phosphatidylserine synthase or a phosphatidylglycerophosphate synthase respectively. The L-1-phosphatidylserine transforms into L-1-phosphatidylethanolamine through a phosphatidylserine decarboxylase, o the other hand L-1-phosphatidylglycerol-phosphate gets transformed into a L-1-phosphatidyl-glycerol through a phosphatidylglycerophosphatase. These 2 products combines produce a cardiolipin and a ethanolamine. The L-1 phosphatidyl-glycerol can also interact with cardiolipin synthase resulting in a glycerol and a cardiolipin.

## References
PMID 26443744